Fatty acid oxidation in Streptococcus agalactiae str Gottschalk 2864
Subsystem of AGORA2 Streptococcus agalactiae str Gottschalk 2864, a genome-scale metabolic model of Streptococcus agalactiae str Gottschalk 2864, version 2.01. It holds 11 reactions and 11 genes.

1. acetyl-CoA C-acyltransferase (butanoyl-CoA) (r) (ACACT2r), EC 2.3.1.16
   Acetyl-CoA + Butanoyl-CoA <-> 3-Oxohexanoyl-CoA + CoA  (cytosol)
   Genes: SAG0212_RS117210 or (SAG0212_RS117210 or WP_000796105.1)
   MetaNetX MNXR343

2. acetyl-CoA C-acyltransferase (hexanoyl-CoA) (r) (ACACT3r), EC 2.3.1.16
   Acetyl-CoA + Hexanoyl-CoA (n-C6:0CoA) <-> 3-Oxooctanoyl-CoA + CoA  (cytosol)
   Genes: SAG0212_RS117210
   MetaNetX MNXR344

3. acetyl-CoA C-acyltransferase (octanoyl-CoA) (r) (ACACT4r), EC 2.3.1.16
   Acetyl-CoA + Octanoyl-CoA (n-C8:0CoA) <-> 3-Oxodecanoyl-CoA + CoA  (cytosol)
   Genes: SAG0212_RS117210
   MetaNetX MNXR345

4. acetyl-CoA C-acyltransferase (decanoyl-CoA) (r) (ACACT5r), EC 2.3.1.16
   Acetyl-CoA + Decanoyl-CoA (n-C10:0CoA) <-> 3-Oxododecanoyl-CoA + CoA  (cytosol)
   Genes: SAG0212_RS117210
   MetaNetX MNXR346

5. acetyl-CoA C-acyltransferase (dodecanoyl-CoA) (r) (ACACT6r), EC 2.3.1.16
   Acetyl-CoA + Dodecanoyl-CoA (n-C12:0CoA) <-> 3-Oxotetradecanoyl-CoA + CoA  (cytosol)
   Genes: SAG0212_RS117210
   MetaNetX MNXR347

6. acetyl-CoA C-acyltransferase (tetradecanoyl-CoA) (r) (ACACT7r), EC 2.3.1.16
   Acetyl-CoA + Tetradecanoyl-CoA (n-C14:0CoA) <-> 3-oxopalmitoyl-CoA(4-) + CoA  (cytosol)
   Genes: SAG0212_RS117210
   MetaNetX MNXR348

7. Acetyl Coenzyme A Acp Transacylase (ACOATA), EC 2.3.1.38
   acyl carrier protein + Acetyl-CoA <-> Acetyl-ACP + CoA  (cytosol)
   Genes: SAG0212_RS118705 and (SAG0212_RS112290 or SAG0212_RS118730)
   MetaNetX MNXR35617

8. (3S)-3-Hydroxyacyl-CoA:NAD+ oxidoreductase (HACLCOAOR)
   (S)-3-Hydroxyacyl-CoA + NAD+ <-> 3-Oxoacyl-CoA + H+ + NADH  (cytosol)
   Genes: SAG0212_RS113890

9. (S)-3-Hydroxybutanoyl-CoA:NADP+ oxidoreductase (HBCOAOR)
   3-Hydroxybutanoyl-CoA + NADP+ <-> Acetoacetyl-CoA + 2 H+ + NADPH  (cytosol)
   Genes: SAG0212_RS113890 or WP_000153115.1

10. Malonyl Coenzyme A-Acp Transacylase (MCOATA), EC 2.3.1.85
   acyl carrier protein + Malonyl-CoA <-> CoA + Malonyl-[acyl-carrier protein]  (cytosol)
   Genes: SAG0212_RS118720 or fabD [WP_001044779.1]
   MetaNetX MNXR35619

11. Palmitoyl-CoA:retinol O-acyltransferase (PCOAAT)
   O2 + Palmitoyl-CoA (n-C16:0CoA) + All-trans-Retinol -> Retinyl Palmitate + CoA + H2O  (cytosol)
   Genes: SAG0212_RS116180 or WP_032455382.1

Genes: SAG0212_RS117210, WP_000796105.1, SAG0212_RS118705, SAG0212_RS112290, SAG0212_RS118730, SAG0212_RS113890, WP_000153115.1, SAG0212_RS118720, fabD, SAG0212_RS116180, WP_032455382.1